Degradation of aromatic compounds - Chryseobacterium gleum
KEGG pathway cgle01220
Organism: Chryseobacterium gleum (Prokaryotes > Bacteria > Bacteroidota > Chryseobacterium)
Projected from a reference pathway through KEGG orthologs, so not all of it need apply to this organism.
Class: Pathway map

## Reactions
  2-Hydroxymuconate <=> gamma-Oxalocrotonate (R03966, EC 5.3.2.6). Catalysed by 4-oxalocrotonate tautomerase: NCTC11432_01579.
  2-Hydroxy-5-methyl-cis,cis-muconate <=> 2-Oxo-5-methyl-cis-muconate (R05389, EC 5.3.2.6). Catalysed by 4-oxalocrotonate tautomerase: NCTC11432_01579.
  2-Hydroxy-6-ketononatrienedioate => 2-Hydroxy-2,4-pentadienoate. 2-Hydroxy-6-ketononatrienedioate + H2O <=> 2-Hydroxy-2,4-pentadienoate + Fumarate (R06789, EC 3.7.1.14). Catalysed by 2-hydroxy-6-oxonona-2,4-dienedioate hydrolase: hsaD_2 (NCTC11432_03205).
  5-Carboxymethyl-2-hydroxymuconate <=> 5-Carboxy-2-oxohept-3-enedioate (R04379, EC 5.3.3.10). Catalysed by 5-carboxymethyl-2-hydroxymuconate isomerase: hpcD (NCTC11432_02674).
  Succinate + 2-Hydroxy-2,4-pentadienoate => 2-Hydroxy-6-oxonona-2,4-diene-1,9-dioate. 2-Hydroxy-2,4-pentadienoate + Succinate <=> 2-Hydroxy-6-oxonona-2,4-diene-1,9-dioate + H2O (R02603, EC 3.7.1.14). Catalysed by 2-hydroxy-6-oxonona-2,4-dienedioate hydrolase: hsaD_2.
  epsilon-Caprolactone => 6-Hydroxyhexanoic acid. epsilon-Caprolactone + H2O <=> 6-Hydroxyhexanoic acid (R03751, EC 3.1.1.17). Catalysed by gluconolactonase: gnl (NCTC11432_05191).
  1-Hydroxymethylnaphthalene => 1-Naphthaldehyde. 1-Hydroxymethylnaphthalene + NAD+ <=> 1-Naphthaldehyde + NADH + H+ (R06917, EC 1.1.1.1). Catalysed by alcohol dehydrogenase, propanol-preferring: NCTC11432_02032.
  (2-Naphthyl)methanol => 2-Naphthaldehyde. (2-Naphthyl)methanol + NAD+ <=> 2-Naphthaldehyde + NADH + H+ (R06927, EC 1.1.1.1). Catalysed by alcohol dehydrogenase, propanol-preferring: NCTC11432_02032.
